# Phosphatidylcholine Biosynthesis PC(14:1(9Z)/14:0) (SMP0014245, PW015116)

Organism: Homo sapiens
Category: Metabolite Pathway / Metabolic

## Summary
Phosphatidylcholines (PC) are a class of phospholipids that incorporate a phosphocholine headgroup into a diacylglycerol backbone. They are the most abundant phospholipid in eukaryotic cell membranes and has both structural and signalling roles. In eukaryotes, there exist two phosphatidylcholine biosynthesis pathways: the Kennedy pathway and the methylation pathway. The Kennedy pathway begins with the direct phosphorylation of free choline into phosphocholine followed by conversion into CDP-choline and subsequently phosphatidylcholine. It is the major synthesis route in animals. The methylation pathway involves the 3 successive methylations of phosphatidylethanolamine to form phosphatidylcholine. The first reaction of the Kennedy pathway involves the cytosol-localized enzyme choline/ethanolamine kinase catalyzing the conversion of choline into phosphocholine. Second, choline-phosphate cytidylyltransferase, localized to the endoplasmic reticulum membrane, catalyzes the conversion of phosphocholine to CDP-choline. Last, choline/ethanolaminephosphotransferase catalyzes phosphatidylcholine biosynthesis from CDP-choline. It requires either magnesium or manganese ions as cofactors. A parallel Kennedy pathway forms phosphatidylethanolamine from ethanolamine - the only difference being a different enzyme, ethanolamine-phosphate cytidylyltransferase, catalyzing the second step. Phosphatidylethanolamine is also synthesized from phosphatidylserine in the mitochondrial membrane by phosphatidylserine decarboxylase. Phosphatidylethanolamine funnels into the methylation pathway in which phosphatidylethanolamine N-methyltransferase (PEMT) then catalyzes three sequential N-methylation steps to convert phosphatidylethanolamine to phosphatidylcholine. PEMT uses S-adenosyl-L-methionine as a methyl donor.

## Reactions
1. PS(14:1(9Z)/14:0) => Carbon dioxide + PE(14:1(9Z)/14:0); catalysed by Phosphatidylserine decarboxylase proenzyme (PISD)
2. PE(14:1(9Z)/14:0) + S-Adenosylmethionine => S-Adenosylhomocysteine + PE-NMe(14:1(9Z)/14:0); catalysed by Phosphatidylethanolamine N-methyltransferase (PEMT)
3. S-Adenosylmethionine + PE-NMe(14:1(9Z)/14:0) => PE-NMe2(14:1(9Z)/14:0) + S-Adenosylhomocysteine; catalysed by Phosphatidylethanolamine N-methyltransferase (PEMT); EC 2.1.1.71
4. PE-NMe2(14:1(9Z)/14:0) + S-Adenosylmethionine => S-Adenosylhomocysteine + PC(14:1(9Z)/14:0); catalysed by Phosphatidylethanolamine N-methyltransferase (PEMT); EC 2.1.1.71
5. Ethanolamine + Adenosine triphosphate => Adenosine diphosphate + Hydrogen Ion + O-Phosphoethanolamine; catalysed by Choline kinase alpha (CHKA); EC 2.7.1.82
6. Cytidine triphosphate + O-Phosphoethanolamine => CDP-Ethanolamine + Pyrophosphate; catalysed by Ethanolamine-phosphate cytidylyltransferase (PCYT2); EC 2.7.7.14
7. CDP-Ethanolamine + DG(14:1(9Z)/14:0/0:0) => Cytidine monophosphate + PE(14:1(9Z)/14:0); catalysed by Choline/ethanolaminephosphotransferase 1 (CEPT1)
8. Choline + Adenosine triphosphate => Adenosine diphosphate + Phosphorylcholine; catalysed by Choline kinase alpha (CHKA)
9. Cytidine triphosphate + Phosphorylcholine => CDP-Choline + Pyrophosphate; catalysed by Choline-phosphate cytidylyltransferase A (PCYT1A); EC 2.7.7.15
10. DG(14:1(9Z)/14:0/0:0) + CDP-Choline => Cytidine monophosphate + PC(14:1(9Z)/14:0) + Hydrogen Ion; catalysed by Choline/ethanolaminephosphotransferase 1 (CEPT1)

## Proteins
Phosphatidylethanolamine N-methyltransferase (PEMT, Q9UBM1); Phosphatidylserine decarboxylase proenzyme (PISD, Q9UG56); Ethanolamine-phosphate cytidylyltransferase (PCYT2, Q99447); Choline/ethanolaminephosphotransferase 1 (CEPT1, Q9Y6K0); Choline kinase alpha (CHKA, P35790); Choline-phosphate cytidylyltransferase A (PCYT1A, P49585)

## Metabolites
Adenosine diphosphate; Adenosine triphosphate; CDP-Choline; CDP-Ethanolamine; Carbon dioxide; Choline; Cytidine monophosphate; Cytidine triphosphate; DG(14:1(9Z)/14:0/0:0); Ethanolamine; Hydrogen Ion; O-Phosphoethanolamine; PC(14:1(9Z)/14:0); PE(14:1(9Z)/14:0); PE-NMe(14:1(9Z)/14:0); PE-NMe2(14:1(9Z)/14:0); PS(14:1(9Z)/14:0); Phosphorylcholine; Pyrophosphate; S-Adenosylhomocysteine; S-Adenosylmethionine

## References
PMID 19915674, PMID 22791820, PMID 10893425, PMID 24387990, PMID 24387991, PMID 7918629, PMID 9083101, PMID 14702039